One subsystem of Gut microbiome atlas model msp_0259, a genome-scale metabolic model of Coprococcus comes (metagenomic species pangenome msp_0259): 3 reactions.
The model file names no subsystems; reactions are grouped by the subsystem or pathway that their identifiers have in BiGG, VMH, KEGG or MetaCyc, so a group may be only a fragment of its pathway.

1. ATP:lipoate adenylyltransferase, EC 2.7.7.63
   ATP + H+ + Lipoate <=> PPi + Lipoyl-AMP  (cytosol)

2. rxn07585, EC 2.7.7.63
   Lipoyl-AMP + Apoprotein => AMP + H+ + Protein N6-(lipoyl)lysine  (cytosol)

3. protein N6-(octanoyl)lysine:sulfur sulfurtransferase, EC 2.8.1.8
   2 S-Adenosyl-L-methionine + 2 S + Protein N6-(octanoyl)lysine => 2 L-Methionine + 2 5'-Deoxyadenosine + Protein N6-(lipoyl)lysine  (cytosol)

Subsystem: Lipoic acid metabolism